Urea cycle in Staphylococcus aureus subsp aureus 21232
Subsystem of AGORA2 Staphylococcus aureus subsp aureus 21232, a genome-scale metabolic model of Staphylococcus aureus subsp aureus 21232, version 2.01. It holds 6 reactions and 7 genes.

1. N-acetylglutamate synthase (ACGS), EC 2.3.1.1
   Acetyl-CoA + L-glutamate -> N-acetyl-L-glutamate(2-) + CoA + H+  (cytosol)
   Genes: 904737.3.2343_19_1.peg or 904737.3.2343_19_1.peg

2. Acetylornithine deacetylase, reversible (ACODAr), EC 3.5.1.14, 3.5.1.16
   N(2)-acetyl-L-ornithine + H2O <-> Acetate + Ornithine  (cytosol)
   Genes: 904737.3.2341_8.peg or 904737.3.685.peg

3. ornithine carbamoyltransferase (OCBT), EC 2.1.3.3
   Carbamoyl phosphate + Ornithine <-> L-citrulline + H+ + phosphate  (cytosol)
   Genes: 904737.3.907_21.peg or 904737.3.964_21.peg

4. N-acetyl-g-glutamyl-phosphate reductase (AGPR), EC 1.2.1.38
   2-acetamido-5-oxopentanoate + NADP+ + phosphate <-> N-acetyl-L-gamma-glutamyl phosphate(3-) + H+ + NADPH  (cytosol)
   Genes: 904737.3.2344.peg

5. Arginase (ARGN), EC 3.5.3.1
   L-arginine + H2O -> Ornithine + Urea  (cytosol)
   Genes: SA21232_RS13910

6. Spermidine Synthase (SPMS), EC 2.5.1.16
   S-Adenosylmethioninamine + Putrescine -> 5-Methylthioadenosine + H+ + Spermidine  (cytosol)

Genes: 904737.3.2343_19_1.peg, 904737.3.2341_8.peg, 904737.3.685.peg, 904737.3.2344.peg, SA21232_RS13910, 904737.3.907_21.peg, 904737.3.964_21.peg